Glycolysis / Gluconeogenesis in an organism or community that the file does not name
Subsystem of SRR9219980.asm1 (Gibbons-Lab/2021_microbiome_course_data), a genome-scale metabolic model of an organism or community that the file does not name. It holds 30 reactions and 61 genes.
The model file names no subsystems; reactions are grouped by the subsystem or pathway that their identifiers have in BiGG, VMH, KEGG or MetaCyc, so a group may be only a fragment of its pathway.

1. 6-phospho-beta-glucosidase (6PHBG), EC 3.2.1.86
   H2O + Salicin 6-phosphate <-> 2-(Hydroxymethyl)phenol + D-Glucose 6-phosphate  (cytosol)
   Genes: k141_13_4

2. Glucose-6-phosphate phosphatase (G6PP), EC 3.1.3.58, 3.1.3.9
   D-Glucose 6-phosphate + H2O -> D-Glucose + Phosphate  (cytosol)
   Genes: k141_121_2 or k141_175_12 or k141_215_71 or k141_33_23 or k141_54_15 or k141_84_11

3. Aldose 1-epimerase (glucose) (GALM1)
   D-Glucose (glc__bD_c) <-> D-Glucose (glc__D_c)  (cytosol)
   Genes: k141_96_18

4. Hexokinase (D-glucose:ATP) (HEX1), EC 2.7.1.1, 2.7.1.2
   ATP + D-Glucose -> ADP + D-Glucose 6-phosphate + H+  (cytosol)
   Genes: k141_124_8 or k141_175_6 or k141_215_71 or k141_215_73

5. Glucose-6-phosphate isomerase (PGI), EC 5.3.1.9
   D-Glucose 6-phosphate <-> D-Fructose 6-phosphate  (cytosol)
   Genes: k141_35_18

6. Fructose 6-phosphate aldolase (F6PA), EC 4.1.2
   D-Fructose 6-phosphate <-> Dihydroxyacetone + Glyceraldehyde 3-phosphate  (cytosol)
   Genes: k141_203_21 or k141_229_13 or k141_35_15

7. Fructose-bisphosphate aldolase (FBA), EC 4.1.2.13
   D-Fructose 1,6-bisphosphate <-> Dihydroxyacetone phosphate + Glyceraldehyde 3-phosphate  (cytosol)
   Genes: k141_187_10 or k141_214_31 or k141_218_15 or k141_4_50 or k141_86_130

8. Triose-phosphate isomerase (TPI), EC 5.3.1.1
   Dihydroxyacetone phosphate <-> Glyceraldehyde 3-phosphate  (cytosol)
   Genes: k141_246_47 or k141_246_48

9. Glyceraldehyde-3-phosphate dehydrogenase (GAPD), EC 1.2.1.12, 1.2.1.59
   Glyceraldehyde 3-phosphate + Nicotinamide adenine dinucleotide + Phosphate <-> 3-Phospho-D-glyceroyl phosphate + H+ + Nicotinamide adenine dinucleotide - reduced  (cytosol)
   Genes: k141_246_49

10. Glyceraldehyde-3-phosphate dehydrogenase (NAD(P)+) (phosphorylating) (GAPDi_nadp), EC 1.2.1.13, 1.2.1.59
   3-Phospho-D-glyceroyl phosphate + H+ + Nicotinamide adenine dinucleotide phosphate - reduced -> Glyceraldehyde 3-phosphate + Nicotinamide adenine dinucleotide phosphate + Phosphate  (cytosol)
   Genes: k141_246_49 or k141_33_98

11. GD3P2
   Glyceraldehyde 3-phosphate + H2O + Nicotinamide adenine dinucleotide phosphate -> 3-Phospho-D-glycerate + 2 H+ + Nicotinamide adenine dinucleotide phosphate - reduced  (cytosol)
   Genes: k141_33_98

12. Phosphoglycerate kinase (PGK), EC 2.7.2.3
   3-Phospho-D-glycerate + ATP <-> 3-Phospho-D-glyceroyl phosphate + ADP  (cytosol)
   Genes: k141_246_48

13. Phosphoglycerate mutase (PGM), EC 5.4.2.1, 5.4.2.11, 5.4.2.12
   D-Glycerate 2-phosphate <-> 3-Phospho-D-glycerate  (cytosol)
   Genes: k141_102_46 or k141_241_2 or k141_246_46 or k141_40_136

14. Glucose 6 phosphate isomerase (G6PI3), EC 5.3.1.9
   Beta D glucose 6 phosphate <-> D-Fructose 6-phosphate  (cytosol)
   Genes: k141_35_18

15. Phosphofructokinase (PFK), EC 2.7.1.11
   ATP + D-Fructose 6-phosphate -> ADP + D-Fructose 1,6-bisphosphate + H+  (cytosol)
   Genes: k141_108_38 or k141_175_49 or k141_246_62 or (k141_108_38 and k141_175_49)

16. Fructose-bisphosphatase (FBP), EC 3.1.3.11
   D-Fructose 1,6-bisphosphate + H2O -> D-Fructose 6-phosphate + Phosphate  (cytosol)
   Genes: k141_172_47 or k141_174_12 or k141_215_85

17. Glucose-6-phosphateisomerase,glycosome (PGI1c)
   Alpha-D-glucose 6 phosphate <-> D-Fructose 6-phosphate  (cytosol)
   Genes: k141_35_18

18. Alcohol dehydrogenase (ethanol, NADP) (ALCD2y), EC 1.1.1.1, 1.1.1.184, 1.1.1.2, 1.1.1.21, 1.1.1.71
   Ethanol + Nicotinamide adenine dinucleotide phosphate <-> Acetaldehyde + H+ + Nicotinamide adenine dinucleotide phosphate - reduced  (cytosol)
   Genes: k141_109_2 or k141_127_11 or k141_208_8 or k141_86_136

19. Enolase (ENO), EC 4.2.1.11
   D-Glycerate 2-phosphate <-> H2O + Phosphoenolpyruvate  (cytosol)
   Genes: k141_246_44

20. Pyruvate kinase (PYK), EC 2.7.1.40
   ADP + H+ + Phosphoenolpyruvate -> ATP + Pyruvate  (cytosol)
   Genes: k141_153_28 or k141_175_50 or k141_228_1

21. L-lactate dehydrogenase (LDH_L), EC 1.1.1.27
   L-Lactate + Nicotinamide adenine dinucleotide <-> H+ + Nicotinamide adenine dinucleotide - reduced + Pyruvate  (cytosol)
   Genes: k141_108_54 or k141_132_1 or k141_177_47 or k141_54_7

22. Pyruvate dehydrogenase (PDH), EC 1.2.1.51, 1.2.4.1, 1.8.1.4, 2.3.1.12
   Coenzyme A + Nicotinamide adenine dinucleotide + Pyruvate -> Acetyl-CoA + CO2 + Nicotinamide adenine dinucleotide - reduced  (cytosol)
   Genes: k141_155_15 or k141_4_25 or k141_84_18 or k141_87_35

23. Pyruvate-ferredoxin oxidoreductase (POR_syn), EC 1.2.7.1, 1.2.7.11
   Coenzyme A + 2 Oxidized ferredoxin + Pyruvate -> Acetyl-CoA + CO2 + 2 Reduced ferredoxin + H+  (cytosol)
   Genes: k141_89_12

24. Phosphoenolpyruvate synthase (PPS), EC 2.7.9.2
   ATP + H2O + Pyruvate -> AMP + 2 H+ + Phosphoenolpyruvate + Phosphate  (cytosol)
   Genes: k141_103_55 or k141_226_32 or k141_226_89 or k141_86_83

25. Glucose-1-phosphatase (G1PP), EC 3.1.3.10
   D-Glucose 1-phosphate + H2O -> D-Glucose + Phosphate  (cytosol)
   Genes: k141_172_47 or k141_175_12

26. Glucose-1-phosphate adenylyltransferase (GLGC), EC 2.7.7.27
   ATP + D-Glucose 1-phosphate + H+ -> ADPglucose + Diphosphate  (cytosol)
   Genes: k141_215_23 or k141_63_1 or k141_63_2

27. Glucokinase/hexokinase (glc-A) (GLUKA_1)
   ATP + Alpha D-glucose -> ADP + Alpha-D-glucose 6 phosphate + H+  (cytosol)
   Genes: k141_124_8 or k141_215_73

28. Phosphoglucomutase (PGCM), EC 5.4.2.2, 5.4.2.5
   D-Glucose 1-phosphate <-> Alpha-D-glucose 6 phosphate  (cytosol)
   Genes: k141_108_23

29. 1,4-alpha-glucan branching enzyme (glycogen -> bglycogen) (GLBRAN2), EC 2.4.1.18
   Glycogen C6H10O5 -> Branching glycogen  (cytosol)
   Genes: k141_63_6

30. Glycogen debranching enzyme (bglycogen -> glycogen) (GLDBRAN2), EC 2.4.1.18
   Branching glycogen -> Glycogen C6H10O5  (cytosol)
   Genes: k141_174_13